AGORA2 Enterococcus saccharolyticus DSM8903, a genome-scale metabolic model of Enterococcus saccharolyticus DSM8903: subsystems with one or two reactions

Inositol phosphate metabolism
- myo-inositol + NAD+ → 2-Inosose + H+ + NADH in the cytosol. inositol 2 dehydrogenase (EC 1.1.1.18), encoded by g.1031.peg.86 or g.1031.peg.2598 or g.1031.peg.2914 or g.1031.peg.2729 or g.1031.peg.1941.
- 2-Inosose → D-2,3-Diketo 4-deoxy-epi-inositol + H2O in the cytosol. 2-Inosose dehydratase (EC 4.2.1.44), encoded by g.1031.peg.2950.

Aminobenzoate degradation
- 4-nitrophenyl phosphate(2-) + H2O → H+ + phosphate + 4-Hydroxynitrobenzene, p-Nitrophenol in the cytosol. 4-Nitrophenyl phosphate phosphohydrolase (EC 3.1.3.1, 3.1.3.2, 3.1.3.41), encoded by g.1031.peg.2330.
- Benzamide + H2O → benzoate + Ammonium in the cytosol. Acylamide aminohydrolase (EC 3.5.1.4), encoded by g.1031.peg.484 or g.1031.peg.2374.

Methane metabolism
- D-arabino-6-Phospho-hex-3-ulose ⇌ D-Fructose 6-phosphate in the cytosol. 6-phospho-3-hexuloisomerase (EC 5.3.1.27), encoded by g.1031.peg.626.

Beta-alanine metabolism
- 4-Aminobutanal + H2O + NAD+ → 4-Aminobutanoate + 2 H+ + NADH in the cytosol. Aminobutyraldehyde Dehydrogenase (EC 1.2.1.-, 1.2.1.19, 1.2.1.3), encoded by g.1031.peg.460.
- L-aspartate + H+ → beta-alanine + CO2 in the cytosol. Aspartate 1-Decarboxylase (EC 4.1.1.11, 4.1.1.15), encoded by g.1031.peg.2569 or (g.1031.peg.2357 or g.1031.peg.368).

Glutathione metabolism
- L-cysteinylglycine + H2O → L-cysteine + Glycine in the cytosol. Alanyl Aminopeptidase (Cys-Gly) (EC 3.4.11.1, 3.4.11.2, 3.4.11.23, 3.4.13.-, 3.4.13.18), encoded by g.1031.peg.1773 or g.1031.peg.1139.
- 5-oxoprolinate + ATP + 2 H2O → ADP + L-glutamate + H+ + phosphate in the cytosol. 5-Oxoproline Amidohydrolase (ATP-Hydrolysing) (Ir) (EC 3.5.2.9), encoded by g.1031.peg.1214.

Others
- Choline → Acetaldehyde + trimethylamine in the cytosol. Choline-TMA lyase (EC 4.3.99.4), no gene assigned.

Squalene and cholesterol synthesis
- (R)-5-Diphosphomevalonate + ATP → ADP + CO2 + Isopentenyl diphosphate + phosphate in the cytosol. Diphosphomevalonate Decarboxylase, Cytosol, encoded by g.1031.peg.2802.
- ATP + (R)-mevalonate → (R)-5-phosphonatomevalonate(3-) + ADP + H+ in the cytosol. Mevalonate Kinase (ATP) Cytosol, encoded by g.1031.peg.851.

tRNA Charging
- L-Glutamyl-tRNA(Glu) + H+ + NADPH → L-Glutamate 1-semialdehyde + NADP+ + tRNA (Glu) in the cytosol. glutamyl-tRNA reductase (EC 1.2.1.70), encoded by g.1031.peg.902.
- ATP + L-glutamate + tRNA (Glu) → AMP + L-Glutamyl-tRNA(Glu) + Diphosphate in the cytosol. Glutamyl-tRNA synthetase (EC 6.1.1.17), encoded by g.1031.peg.1282 or g.1031.peg.2291.

Tetrahydrobiopterin metabolism
- GTP + H2O → 7,8-dihydroneopterin 3-triphosphate(4-) + Formate + H+ in the cytosol. GTP Cyclohydrolase I (EC 3.5.4.16), encoded by g.1031.peg.1484.

Lipopolysaccharide biosynthesis
- CTP + 3-Deoxy-D-manno-2-octulosonate → CMP-3-deoxy-D-manno-octulosonate + Diphosphate in the cytosol. 3-deoxy-manno-octulosonate cytidylyltransferase (EC 2.7.7.38), encoded by g.1031.peg.1889.

Taurine and hypotaurine metabolism
- L-cysteate(1-) + H+ → CO2 + Taurine in the cytosol. 3-Sulfoalanine Carboxy-Lyase (EC 4.1.1.15, 4.1.1.29), encoded by g.1031.peg.2357 or g.1031.peg.368.

O-glycan degradation
- GT1b + H2O → N-acetylneuraminate + GD1b in the cytosol. Sialidase, Cytosol (Neu2), encoded by g.1031.peg.2853 or g.1031.peg.26 or g.1031.peg.10.

Nitrogen metabolism
- 16 ATP + 8 Reduced ferredoxin + 16 H2O + 2 Nitrogen → 16 ADP + 8 Oxidized ferredoxin + 2 Hydrogen + 12 H+ + 4 Ammonium + 16 phosphate in the cytosol. Nitrogenase (EC 1.19.6.1), encoded by g.1031.peg.1989 or g.1031.peg.1823 or g.1031.peg.1363.

Naphthalene degradation
- 2-Methylnaphthalene + Fumarate → Naphthyl-2-methyl-succinic acid in the cytosol. Spore photoproduct lyase (EC 4.1.99.-), encoded by g.1031.peg.2436 or g.1031.peg.2949.

Unassigned
- H+ + Oxaloacetate → CO2 + Pyruvate in the cytosol. Oxaloacetate Decarboxylase (EC 1.1.1.38, 1.1.1.40, 4.1.1.-, 4.1.1.3), encoded by g.1031.peg.1065 or (g.1031.peg.1764 or g.1031.peg.1879) or g.1031.peg.1480.
- ATP + D-glycerate → 3-Phospho-D-glycerate + ADP + H+ in the cytosol. ATP:(R)-Glycerate 3-Phosphotransferase Ec:2.7.1.31, encoded by g.1031.peg.801.

Vitamin A metabolism
- NAD+ + All-trans-Retinol ⇌ H+ + NADH + All-trans-Retinal in the cytosol. Retinol Dehydrogenase (All-Trans) (EC 1.1.1.1, 1.1.1.105), encoded by g.1031.peg.2418 or g.1031.peg.2616 or g.1031.peg.2855 or g.1031.peg.2192 or g.1031.peg.2912.

Carbon fixation in photosynthetic organisms
- H2O + Sedoheptulose 1,7-bisphosphate → phosphate + Sedoheptulose 7-phosphate in the cytosol. Sedoheptulose 1,7-bisphosphate 1-phosphohydrolase, encoded by g.1031.peg.1796.

Biosynthesis of siderophore group nonribosomal peptides
- Isochorismate → Pyruvate + Salicylic acid, o-Hydroxybenzoic acid in the cytosol. Isochorismate pyruvate-lyase (salicylate-forming) (EC 4.1.99.-), encoded by g.1031.peg.2949 or g.1031.peg.2436.

ROS detoxification
- Hydrogen peroxide + Reduced thioredoxin → 2 H2O + Oxidized thioredoxin in the cytosol. hydrogen peroxide reductase (thioredoxin) (EC 1.11.1.7), encoded by g.1031.peg.930.

Bile acid synthesis
- NAD+ + 5beta-cholestane-3alpha,7alpha,26-triol ⇌ H+ + NADH + 3alpha,7alpha-dihydroxy-5beta-cholestan-26-al in the cytosol. Alcohol Dehydrogenase Bile Acid Biosynthesis, encoded by g.1031.peg.2855 or g.1031.peg.2616 or g.1031.peg.2192 or g.1031.peg.2912 or g.1031.peg.2418.